Nucleotide interconversion in Enterococcus faecium VRE 84
Subsystem of AGORA2 Enterococcus faecium VRE 84, a genome-scale metabolic model of Enterococcus faecium VRE 84, version 2.01. It holds 57 reactions and 31 genes.

reaction | equation | compartment | EC | gene rule | PMID
Adenylate Kinase | AMP + ATP <-> 2 ADP | cytosol | 2.7.4.3 | 1157475.3.98_17.peg | -
Adentylate Kinase (GTP) | AMP + GTP <-> ADP + GDP | cytosol | 2.7.4.10, 2.7.4.4 | 1157475.3.98_17.peg | -
Adenylate Cyclase | ATP -> 3,5-cyclic AMP(1-) + Diphosphate | cytosol | 4.6.1.1 | SMG_RS08835 or SMG_RS08835 | -
ADPribose Diphosphatase | ADPribose + H2O -> AMP + 2 H+ + alpha-D-Ribose 5-phosphate | cytosol | 3.6.1.13 | SMG_RS06470 | -
3, 5-Bisphosphate Nucleotidase | H2O + adenosine 3,5-bismonophosphate(4-) -> AMP + phosphate | cytosol | 3.1.3.7, 3.1.3.97 | - | -
ATPcytidine 5-Phosphotransferase | ATP + Cytidine -> ADP + CMP + H+ | cytosol | 2.7.1.213, 2.7.1.48 | SMG_RS04925 | -
cytidine kinase (GTP) | Cytidine + GTP -> CMP + GDP + H+ | cytosol | 2.7.1.213, 2.7.1.48 | SMG_RS04925 | -
Cytidylate Kinase (CMP) | ATP + CMP <-> ADP + CDP | cytosol | 2.7.4.14, 2.7.4.25 | SMG_RS11625 | -
adenylate kinase (CTP) | AMP + CTP <-> ADP + CDP | cytosol | - | 1157475.3.98_17.peg | -
Nucleoside-Diphosphate Kinase (ATP:CDP) | ATP + CDP <-> ADP + CTP | cytosol | 2.7.4.6 | SMG_RS06935 | -
ribonucleoside-triphosphate reductase (CTP) | CTP + Reduced thioredoxin -> dCTP + H2O + Oxidized thioredoxin | cytosol | 1.17.4.2 | SMG_RS07450 | -
adenylate kinase (dCTP) | AMP + dCTP <-> ADP + dCDP | cytosol | - | 1157475.3.98_17.peg | -
Cytidylate Kinase (dCMP) | ATP + dCMP <-> ADP + dCDP | cytosol | 2.7.4.13, 2.7.4.14, 2.7.4.25 | SMG_RS11625 | -
Nucleoside-Diphosphate Kinase (ATP:dCDP) | ATP + dCDP <-> ADP + dCTP | cytosol | 2.7.4.6 | SMG_RS06935 | -
Ribonucleoside-Diphosphate Reductase (CDP) | CDP + Reduced thioredoxin -> dCDP + H2O + Oxidized thioredoxin | cytosol | 1.17.4.1 | SMG_RS09015 and SMG_RS09020 and SMG_RS07025 | -
Deoxyadenosine Kinase | ATP + 2-deoxyadenosine -> ADP + dAMP(2-) + H+ | cytosol | 2.7.1.145, 2.7.1.74, 2.7.1.76 | (SMG_RS05190 or SMG_RS06895 or SMG_RS06095) and (SMG_RS05190 or SMG_RS06895 or SMG_RS06095) | -
ATP:AMP Phosphotransferase Ec:2.7.4.11 | ATP + dAMP(2-) <-> ADP + dADP | cytosol | 2.7.4.11 | SMG_RS04480 | -
adenylate kinase (dATP) | AMP + dATP <-> ADP + dADP | cytosol | - | 1157475.3.98_17.peg | -
guanylate kinase (GMPdATP) | dATP + GMP <-> dADP + GDP | cytosol | 2.7.4.8 | SMG_RS10095 or SMG_RS18045 | -
Nucleoside-Diphosphate Kinase (ATP:dADP) | ATP + dADP <-> ADP + dATP | cytosol | 2.7.4.6 | SMG_RS06935 | -
Deoxyuridine Kinase (ATP:Deoxyuridine) | ATP + Deoxyuridine -> ADP + dUMP + H+ | cytosol | 2.7.1.145, 2.7.1.21 | SMG_RS09445 | -
Thymidylate Synthase | dUMP + 5,10-Methylenetetrahydrofolate -> 7,8-Dihydrofolate + dTMP | cytosol | 2.1.1.45 | 1157475.3.1759_20.peg | -
DTMP Kinase | ATP + dTMP -> ADP + dTDP | cytosol | 2.7.4.12, 2.7.4.13, 2.7.4.9 | SMG_RS07410 | -
adenylate kinase (dTTP) | AMP + dTTP <-> ADP + dTDP | cytosol | - | 1157475.3.98_17.peg | -
Nucleoside-Diphosphate Kinase (ATP:dTDP) | ATP + dTDP <-> ADP + dTTP | cytosol | 2.7.4.6 | SMG_RS06935 | -
Deoxyuridine Phosphorylase | Deoxyuridine + phosphate <-> 2-Deoxy-D-ribose 1-phosphate + uracil | cytosol | 2.4.2.1, 2.4.2.2, 2.4.2.3, 2.4.2.4 | (SMG_RS04325 or SMG_RS04330) or SMG_RS04285 | -
Nucleoside-Diphosphate Kinase (ATP:GDP) | ATP + GDP <-> ADP + GTP | cytosol | 2.7.4.6 | SMG_RS06935 | -
Nucleoside-Diphosphate Kinase (ATP:UDP) | ATP + UDP <-> ADP + UTP | cytosol | 2.7.4.6 | 1157475.3.623_16.peg | -
CTP Synthase (NH3) | ATP + Ammonium + UTP -> ADP + CTP + 2 H+ + phosphate | cytosol | 6.3.4.2 | SMG_RS07315 | -
UTPcytidine 5-phosphotransferase | Cytidine + UTP -> CMP + H+ + UDP | cytosol | 2.7.1.48 | SMG_RS04925 | -
ribonucleoside-triphosphate reductase (UTP) | Reduced thioredoxin + UTP -> dUTP + H2O + Oxidized thioredoxin | cytosol | 1.17.4.2 | SMG_RS07450 | -
adenylate kinase (dUTP) | AMP + dUTP <-> ADP + dUDP | cytosol | - | 1157475.3.98_17.peg | -
Nucleoside-Diphosphate Kinase (ATP:dUDP) | ATP + dUDP <-> ADP + dUTP | cytosol | 2.7.4.6 | SMG_RS06935 | -
Uridine triphosphate:AMP phosphotransferase | AMP + UTP <-> ADP + UDP | cytosol | 2.7.4.10 | 1157475.3.98_17.peg | -
Purine-Nucleoside Phosphorylase (Adenosine) | Adenosine + phosphate <-> Adenine + alpha-D-Ribose 1-phosphate | cytosol | 2.4.2.1 | SMG_RS04325 or SMG_RS04330 | -
adenine deaminase | Adenine + H2O + H+ -> Hypoxanthine + Ammonium | cytosol | 3.5.4.2 | SMG_RS08640 | -
Purine-Nucleoside Phosphorylase (Xanthosine) | phosphate + xanthosine <-> alpha-D-Ribose 1-phosphate + Xanthine | cytosol | 2.4.2.-, 2.4.2.1 | SMG_RS04330 or SMG_RS04325 | -
Ribonucleoside-Diphosphate Reductase (ADP) | ADP + Reduced thioredoxin -> dADP + H2O + Oxidized thioredoxin | cytosol | 1.17.4.1 | SMG_RS09015 and SMG_RS09020 and SMG_RS07025 | -
Ribonucleoside-Diphosphate Reductase (GDP) | GDP + Reduced thioredoxin -> dGDP + H2O + Oxidized thioredoxin | cytosol | 1.17.4.1 | SMG_RS09020 and SMG_RS07025 and SMG_RS09015 | -
adenylate kinase (dGTP) | AMP + dGTP <-> ADP + dGDP | cytosol | - | 1157475.3.98_17.peg | -
Deoxyguanylate Kinase (dGMP:ATP) | ATP + dGMP <-> ADP + dGDP | cytosol | 2.7.4.12, 2.7.4.13, 2.7.4.8 | SMG_RS10095 or SMG_RS18045 | -
Nucleoside-Diphosphate Kinase (ATP:dGDP) | ATP + dGDP <-> ADP + dGTP | cytosol | 2.7.4.6 | SMG_RS06935 | -
Nucleoside triphosphate tripolyhydrolase | dGTP + H2O -> Deoxyguanosine + triphosphate(5-) | cytosol | 3.1.5.1 | SMG_RS15010 | -
ATP:Deoxyguanosine 5-Phosphotransferase | ATP + Deoxyguanosine -> ADP + dGMP + H+ | cytosol | 2.7.1.113 | (SMG_RS06095 or SMG_RS06895 or SMG_RS05190) and (SMG_RS05190 or SMG_RS06895 or SMG_RS06095) | -
adenylate kinase (Inorganic triphosphate) | AMP + triphosphate(5-) <-> ADP + Diphosphate | cytosol | 2.7.4.3 | SMG_RS04480 | -
Ribonucleoside-Diphosphate Reductase (UDP) | Reduced thioredoxin + UDP -> dUDP + H2O + Oxidized thioredoxin | cytosol | 1.17.4.1 | SMG_RS07025 and SMG_RS09020 and SMG_RS09015 | -
ribonucleoside-triphosphate reductase (ATP) | ATP + Reduced thioredoxin -> dATP + H2O + Oxidized thioredoxin | cytosol | 1.17.4.2 | SMG_RS07450 | -
ribonucleoside-triphosphate reductase (GTP) | GTP + Reduced thioredoxin -> dGTP + H2O + Oxidized thioredoxin | cytosol | 1.17.4.2 | SMG_RS07450 | -
Thymidine Kinase (ATP:Thymidine) | ATP + Thymidine -> ADP + dTMP + H+ | cytosol | 2.7.1.145, 2.7.1.21 | SMG_RS09445 | -
uridylate kinase (UMP) | ATP + UMP -> ADP + UDP | cytosol | 2.7.4.22 | 1157475.3.2127_15.peg | -
Adenylosuccinate Synthase | L-aspartate + GTP + IMP -> N6-(1,2-Dicarboxyethyl)-AMP + GDP + 2 H+ + phosphate | cytosol | 6.3.4.4 | 1157475.3.30.peg | -
ITPcytidine 5-phosphotransferase | Cytidine + ITP(3-) -> CMP + H+ + IDP(3-) | cytosol | 2.7.4.14 | SMG_RS11625 | -
Nucleoside-Diphosphate Kinase (ATP:IDP) | ATP + IDP(3-) <-> ADP + ITP(3-) | cytosol | 2.7.4.6 | SMG_RS06935 | -
Guanylate Kinase (GMP:ATP) | ATP + GMP <-> ADP + GDP | cytosol | 2.7.4.8 | SMG_RS18045 or SMG_RS10095 | -
GMP Reductase | GMP + 2 H+ + NADPH -> IMP + NADP+ + Ammonium | cytosol | 1.7.1.7 | 1157475.3.1658.peg | -
IMP Dehydrogenase | H2O + IMP + NAD+ -> H+ + NADH + Xanthosine 5-phosphate | cytosol | 1.1.1.205 | 1157475.3.53_19.peg | -
GMP Synthase | ATP + L-glutamine + H2O + Xanthosine 5-phosphate -> AMP + L-glutamate + GMP + 2 H+ + Diphosphate | cytosol | 6.3.5.2 | 1157475.3.4_17.peg | -